Transport [c, p] in Saccharomyces cerevisiae S288C
Subsystem of Model Exported from COBRA Toolbox (hongzhonglu/yeast_GEM_multi_omics_analysis), a genome-scale metabolic model of Saccharomyces cerevisiae S288C. It holds 28 reactions and 1 gene.

1. ADP/ATP transporter (r_1111)
   ADP (s_0399) + ATP (s_0434) + H+ (s_0801) => ADP (s_0394) + ATP (s_0439) + H+ (s_0794)  (cytoplasm)
   Genes: ANT1

2. AMP/ATP transporter (r_1116)
   AMP (s_0426) + ATP (s_0434) + H+ (s_0801) => AMP (s_0423) + ATP (s_0439) + H+ (s_0794)  (cytoplasm)
   Genes: ANT1

3. 4-hydroxy-2-oxoglutarate transport (r_1610)
   4-hydroxy-2-oxoglutarate (s_0282) <=> 4-hydroxy-2-oxoglutarate (s_0284)  (cytoplasm)

4. acetylcarnitine transport (r_1638)
   O-acetylcarnitine (s_1237) => O-acetylcarnitine (s_1235)  (cytoplasm)

5. AKG transporter, peroxisome (r_1647)
   2-oxoglutarate (s_0180) <=> 2-oxoglutarate (s_0184)  (cytoplasm)

6. aspartate-glutamate transporter (r_1659)
   L-aspartate (s_0973) + L-glutamate (s_0995) <=> L-aspartate (s_0976) + L-glutamate (s_0991)  (cytoplasm)

7. carnitine transport (r_1673)
   (R)-carnitine (s_0021) => (R)-carnitine (s_0024)  (cytoplasm)

8. carnitine-acetylcarnitine carrier (r_1674)
   (R)-carnitine (s_0021) + O-acetylcarnitine (s_1237) => (R)-carnitine (s_0024) + O-acetylcarnitine (s_1235)  (cytoplasm)

9. CO2 transport (r_1695)
   CO2 (s_0456) <=> CO2 (s_0462)  (cytoplasm)

10. coenzyme A transport (r_1700)
   CoA (s_0534) <=> CoA (s_0529)  (cytoplasm)

11. diphosphate transport (r_1747)
   diphosphate (s_0633) <=> diphosphate (s_0638)  (cytoplasm)

12. fatty acid transport (r_1776)
   octanoate (s_1248) <=> octanoate (s_1253)  (cytoplasm)

13. glyoxylate transport (r_1817)
   glyoxylate (s_0779) <=> glyoxylate (s_0781)  (cytoplasm)

14. H+ diffusion (r_1830)
   H+ (s_0794) <=> H+ (s_0801)  (cytoplasm)

15. L-erythro-4-hydroxyglutamate transport (r_1885)
   erythro-4-hydroxy-L-glutamic acid (s_0677) <=> erythro-4-hydroxy-L-glutamic acid (s_0679)  (cytoplasm)

16. NMN transport (r_1971)
   NMN (s_1224) <=> NMN (s_1228)  (cytoplasm)

17. O2 transport (r_1980)
   oxygen (s_1275) <=> oxygen (s_1279)  (cytoplasm)

18. oxidized thioredoxin transport (r_1991)
   TRX1 disulphide (s_1620) <=> TRX1 disulphide (s_1623)  (cytoplasm)

19. reduced thioredoxin transport (r_2037)
   TRX1 (s_1616) <=> TRX1 (s_1619)  (cytoplasm)

20. tyrosine transport (r_2087)
   L-tyrosine (s_1051) <=> L-tyrosine (s_1054)  (cytoplasm)

21. water diffusion (r_2098)
   H2O (s_0803) <=> H2O (s_0809)  (cytoplasm)

22. butyrate (n-C4:0) transport, cytoplasm-peroxisome (r_2229)
   butyrate (s_2828) <=> butyrate (s_2882)  (cytoplasm)

23. hexanoate (n-C6:0) transport, cytoplasm-peroxisome (r_2230)
   hexanoate (s_2829) <=> hexanoate (s_2883)  (cytoplasm)

24. 3-(4-hydroxyphenyl)pyruvate transport (r_4601)
   3-(4-hydroxyphenyl)pyruvate (s_0204) + H+ (s_0794) <=> 3-(4-hydroxyphenyl)pyruvate (s_0206) + H+ (s_0801)  (cytoplasm)

25. propionate transport, cytosol (r_4686)
   propionate (s_4251) <=> propionate (s_4250)  (cytoplasm)
   Note: added for FA ester pathways (PR #190)

26. citrate/isocitrate antiport (r_1688)
   citrate (s_0522) + isocitrate (s_0942) <=> citrate (s_0525) + isocitrate (s_0940)  (cytoplasm)

27. citrate/malate antiport (r_1689)
   (S)-malate (s_0066) + citrate (s_0525) <=> (S)-malate (s_0069) + citrate (s_0522)  (cytoplasm)

28. malate/oxaloacetate shuttle (r_1930)
   (S)-malate (s_0069) + oxaloacetate (s_1271) <=> (S)-malate (s_0066) + oxaloacetate (s_1274)  (cytoplasm)